filtered-Reactions.tbl (DriesClose/Validation-PaRMMoSaHN): NAD salvage pathway I (PNC VI cycle)
Organism: an organism or community that the file does not name
6 reactions and 4 genes.

1. NAD+ phosphohydrolase, EC 3.6.1.23, 3.6.1.9, 3.6.1.19
   H2O + NAD => 2 H+ + AMP + Nicotinamide ribonucleotide  (cytosol)
   Genes: NOEMGP_07275 or NOEMGP_09805
   KEGG R00103; MetaNetX MNXR101861

2. deamido-NAD+:ammonia ligase (AMP-forming), EC 6.3.5.1
   NH3 + ATP + Deamido-NAD => 2 H+ + NAD + AMP + PPi  (cytosol)
   Genes: NOEMGP_07355
   KEGG R00189; MetaNetX MNXR101897

3. Deamido-NAD+:L-glutamine amido-ligase (AMP-forming), EC 6.3.5.1
   H2O + ATP + L-Glutamine + Deamido-NAD => 2 H+ + NAD + L-Glutamate + AMP + PPi  (cytosol)
   Genes: NOEMGP_07355
   KEGG R00257; MetaNetX MNXR97678

4. Nicotinate D-ribonucleotide:diphosphate phosphoribosyltransferase, EC 6.3.4.21, 2.4.2.11
   PRPP + Niacin => PPi + Nicotinate ribonucleotide  (cytosol)
   Genes: NOEMGP_04425

5. Deamino-NAD+ nucleotidohydrolase, EC 3.6.1.23, 3.6.1.9, 3.6.1.19
   H2O + Deamido-NAD => 2 H+ + AMP + Nicotinate ribonucleotide  (cytosol)
   Genes: NOEMGP_07275 or NOEMGP_09805
   KEGG R03004; MetaNetX MNXR97624

6. nicotinic acid mononucleotide pyrophosphorylase, EC 6.3.4.21, 2.4.2.11
   H2O + ATP + PRPP + Niacin => H+ + ADP + Phosphate + PPi + Nicotinate ribonucleotide  (cytosol)
   Genes: NOEMGP_04425
   KEGG R01724; MetaNetX MNXR101909